blankName (QuantitativeBiology/ai-hackathon-humangem): Cholesterol metabolism
Organism: Homo sapiens
60 reactions and 31 genes.

1. acetyl-CoA:acetoacetyl-CoA C-acetyltransferase (thioester-hydrolysing, carboxymethyl-forming), EC 2.3.3.10
   acetoacetyl-CoA + acetyl-CoA + H2O → CoA + H+ + HMG-CoA  (cytosol)
   Genes: HMGCS1
   Evidence: PMID 7913309, 11087424, 11108725, 1358203, 7893153

2. ATP:(R)-5-diphosphomevalonate carboxy-lyase (adding ATP, EC 4.1.1.33
   (R)-5-diphosphomevalonate + ATP → ADP + CO2 + isopentenyl-pPP + Pi  (cytosol)
   Genes: MVD
   Evidence: PMID 8626466, 11108725, 12121718, 12520181, 12736493, 12913254, 14972328, 15467276, 17180682, 8626466, 9375384

3. Dimethylallyl-diphosphate:isopentenyl-diphosphate dimethylallyltranstransferase, EC 2.5.1.1, 2.5.1.10, 2.5.1.29
   dimethylallyl-PP + isopentenyl-pPP → geranyl-PP + PPi  (cytosol)
   Genes: GGPS1 or FDPS
   Evidence: PMID 10026212, 9741684, 16684881, 11108725, 12121718, 17180682, 7295734, 8119922, 8188698

4. Geranyl-diphosphate:isopentenyl-diphosphate geranyltrans-transferase, EC 2.5.1.1, 2.5.1.10, 2.5.1.29
   geranyl-PP + isopentenyl-pPP → farnesyl-PP + PPi  (cytosol)
   Genes: GGPS1 or FDPS
   Evidence: PMID 10026212, 9741684, 16684881, 11108725, 12121718, 17180682, 7295734, 8119922, 8188698

5. Farnesyltranstransferase, EC 2.5.1.29
   farnesyl-PP + isopentenyl-pPP → PPi + 2-Trans,6-Trans,10-Trans-Geranylgeranyl Diphosphate  (cytosol)
   Genes: GGPS1
   Evidence: PMID 17477828, 17477829

6. MAR01531, EC 1.14.13.15
   H+ + NADH + O2 + provitamin D3 → 27alpha-hydroxy-7-dehydrocholesterol + H2O + NAD+  (cytosol)
   Genes: CYP27A1
   Evidence: PMID 11254748, 12581873

7. MAR01570, EC 1.3.1.72
   H+ + NADPH + zymosterol → cholestenol + NADP+  (cytosol)
   Genes: DHCR24
   Evidence: PMID 12162789, 9291139, 9638657

8. (S)-3-hydroxy-3-methylglutaryl-CoA acetoacetate-lyase (acetyl-CoA-forming), EC 4.1.3.4
   HMG-CoA → acetoacetate + acetyl-CoA  (mitochondria)
   Genes: HMGCL or HMGCLL1
   Evidence: PMID 8440722, 164460, 8440722

9. Acetoacetate:CoA ligase (AMP-forming), EC 6.2.1.16
   acetoacetate + ATP + CoA → acetoacetyl-CoA + AMP + PPi  (mitochondria)
   Genes: AACS
   Evidence: PMID 4073493

10. acetyl-CoA:acetyl-CoA C-acetyltransferase, EC 2.3.1.9
   acetoacetyl-CoA + CoA ⇌ 2 acetyl-CoA  (peroxisome)
   Genes: ACAT2
   Evidence: PMID 10064897, 10806397, 1121274, 11330060, 15733928, 1679347, 16927236, 17236799, 1735445, 1979337, 3194209, 6131897, 6378901, 7911016, 8241273

11. (R)-Mevalonate:NADP+ oxidoreductase (CoA acylating), EC 1.1.1.34
   2 H+ + HMG-CoA + 2 NADPH → (R)-mevalonate + CoA + 2 NADP+  (peroxisome)
   Genes: HMGCR
   Evidence: PMID 10698924, 11108725, 12454262, 3745272, 3883347

12. Mevalonate Kinase (ATP), EC 2.7.1.36
   (R)-mevalonate + ATP → ADP + H+ + (R)-5-phosphomevalonate  (peroxisome)
   Genes: MVK
   Evidence: PMID 11111079

13. Phosphomevalonate Kinase, EC 2.7.4.2
   ATP + (R)-5-phosphomevalonate → ADP + (R)-5-diphosphomevalonate  (peroxisome)
   Genes: PMVK
   Evidence: PMID 11111079

14. Diphosphomevalonate Decarboxylase, EC 4.1.1.33
   ATP + (R)-5-diphosphomevalonate → ADP + CO2 + isopentenyl-pPP + Pi  (peroxisome)
   Genes: MVD
   Evidence: PMID 8188698

15. Dimethylallyltranstransferase, EC 2.5.1.1
   isopentenyl-pPP + dimethylallyl-PP → PPi + geranyl-PP  (peroxisome)
   Genes: FDPS
   Evidence: PMID 8188698

16. Geranyltranstransferase, EC 2.5.1.10
   isopentenyl-pPP + geranyl-PP → PPi + farnesyl-PP  (peroxisome)
   Genes: FDPS
   Evidence: PMID 8188698

17. Isopentenyl-Diphosphate D-Isomerase, EC 5.3.3.2
   isopentenyl-pPP ⇌ dimethylallyl-PP  (peroxisome)
   Genes: IDI1 or IDI2
   Evidence: PMID 11111079

18. Hydroxymethylglutaryl Coenzyme A Reductase (Ir), EC 1.1.1.88
   2 H+ + 2 NADPH + HMG-CoA → CoA + 2 NADP+ + (R)-mevalonate  (endoplasmic reticulum)
   Genes: HMGCR
   Evidence: PMID 2991281

19. Hydroxymethylglutaryl Coenzyme A Lyase, EC 4.1.3.4
   HMG-CoA → acetyl-CoA + acetoacetate  (peroxisome)
   Genes: HMGCL
   Evidence: PMID 11111079

20. Cytochrome P450 Lanosterol 14-Alpha-Demethylase (NADP), EC 1.14.14.1
   2 H+ + lanosterol + 3 NADPH + 3 O2 → 4,4-dimethyl-5alpha-cholesta-8,14,24-trien-3beta-ol + formate + 4 H2O + 3 NADP+  (cytosol)
   Genes: CYP4F8
   Evidence: PMID 10405341

21. Lathosterol Oxidase, EC 1.3.3.2
   H+ + NADPH + O2 + lathosterol → 2 H2O + NADP+ + provitamin D3  (endoplasmic reticulum)
   Genes: SC5D or CYP7A1
   Evidence: PMID 10344195

22. 7-Dehydrocholesterol Reductase, EC 1.3.1.21
   H+ + NADPH + provitamin D3 → cholesterol + NADP+  (endoplasmic reticulum)
   Genes: DHCR7
   Evidence: PMID 15670717

23. Cholesterol Monooxygenase
   cholesterol + H+ + NADPH + O2 ⇌ H2O + NADP+ + 20-hydroxycholesterol  (mitochondria)
   Evidence: PMID 1525048

24. Squalene Synthase, EC 2.5.1.21
   H+ + NADPH + 2 farnesyl-PP → NADP+ + 2 PPi + squalene  (endoplasmic reticulum)
   Genes: FDFT1
   Evidence: PMID 1318747

25. Squalene Epoxidase, Endoplasmic Reticular (NADP), EC 1.14.99.7
   H+ + NADPH + O2 + squalene → H2O + NADP+ + squalene 2,3-oxide  (endoplasmic reticulum)
   Genes: SQLE
   Evidence: PMID 1964954

26. Lanosterol Synthase, EC 5.4.99.7
   squalene 2,3-oxide → lanosterol  (endoplasmic reticulum)
   Genes: LSS
   Evidence: PMID 17925399, 17925400, 18830876, 18830877

27. Lanosterol, NADPH:Oxygen Oxidoreductase (14-Methyl Cleaving), EC 1.14.13.70
   2 H+ + 3 NADPH + 3 O2 + lanosterol → formate + 4 H2O + 3 NADP+ + 4,4-dimethyl-5alpha-cholesta-8,14,24-trien-3beta-ol  (endoplasmic reticulum)
   Genes: CYP51A1
   Evidence: PMID 11969204, 7946524

28. C-14 Sterol Reductase, EC 1.3.1.70
   H+ + NADPH + 4,4-dimethyl-5alpha-cholesta-8,14,24-trien-3beta-ol → NADP+ + 14-demethyllanosterol  (endoplasmic reticulum)
   Genes: TM7SF2
   Evidence: PMID 11969204, 16784888, 7946524

29. C-4 Sterol Methyl Oxidase (4, 4-Dimethylzymosterol), EC 4.2.1.17
   3 H+ + 3 NADPH + 3 O2 + 14-demethyllanosterol → 4 H2O + 3 NADP+ + 4alpha-carboxy-4beta-methyl-5alpha-cholesta-8,24-dien-3beta-ol  (endoplasmic reticulum)
   Genes: MSMO1

30. C-3 Sterol Dehydrogenase (4-Methylzymosterol)
   NADP+ + 4alpha-carboxy-4beta-methyl-5alpha-cholesta-8,24-dien-3beta-ol → CO2 + H+ + NADPH + 3-keto-4-methylzymosterol  (endoplasmic reticulum)
   Genes: NSDHL
   Evidence: PMID 10710235, 14506130

31. C-4 Methyl Sterol Oxidase
   NADP+ + O2 + 3-keto-4-methylzymosterol → CO2 + H+ + NADPH + Zymosterol Intermediate 2  (endoplasmic reticulum)
   Genes: NSDHL

32. C-3 Sterol Keto Reductase (Zymosterol), EC 4.2.1.17
   H+ + NADPH + Zymosterol Intermediate 2 → NADP+ + zymosterol  (endoplasmic reticulum)
   Genes: HSD17B4
   Evidence: PMID 12829805

33. 3-Beta-Hydroxysteroid-Delta (8), Delta (7)-Isomerase, EC 5.3.3.5
   zymosterol → 5alpha-cholesta-7,24-dien-3beta-ol  (endoplasmic reticulum)
   Genes: EBP
   Evidence: PMID 10391219

34. Lathosterol Oxidase, EC 1.3.3.2
   H+ + NADPH + O2 + 5alpha-cholesta-7,24-dien-3beta-ol → 2 H2O + NADP+ + 7-dehydrodesmosterol  (endoplasmic reticulum)
   Genes: SC5D
   Evidence: PMID 10344195

35. 7-Dehydrocholesterol Reductase, EC 1.3.1.21
   H+ + NADPH + 7-dehydrodesmosterol → NADP+ + desmosterol  (endoplasmic reticulum)
   Genes: DHCR7
   Evidence: PMID 9465114

36. 24-Dehydrocholesterol Reductase [Precursor], EC 2.3.1.42
   FADH2 + desmosterol → cholesterol + FAD  (endoplasmic reticulum)
   Genes: DHCR24
   Evidence: PMID 17984220, 19520779, 19520780

37. Desmosterol Reductase
   H+ + NADPH + desmosterol → cholesterol + NADP+  (endoplasmic reticulum)
   Genes: DHCR24
   Evidence: PMID 17015489, 18216769, 6833883, 11229876

38. Lanosterol D24-Reductase, EC 1.3.1.72
   NADP+ + lathosterol ⇌ H+ + NADPH + 5alpha-cholesta-7,24-dien-3beta-ol  (endoplasmic reticulum)
   Genes: DHCR24
   Evidence: PMID 7946524

39. Delta24-Sterol Reductase, EC 1.3.1.72
   H+ + NADPH + zymosterol ⇌ NADP+ + cholestenol  (endoplasmic reticulum)
   Genes: DHCR24
   Evidence: PMID 12162789, 9291139, 9638657

40. 5Alpha-Cholest-7-En-3Beta-Ol Delta7-Delta8-Isomerase, EC 5.3.3.5
   lathosterol ⇌ cholestenol  (endoplasmic reticulum)
   Genes: EBP
   Evidence: PMID 10391219, 12133002, 4475632, 5810070

41. C-4 Methyl Sterol Oxidase
   NAD+ + O2 + 3-keto-4-methylzymosterol → CO2 + H+ + NADH + Zymosterol Intermediate 2  (endoplasmic reticulum)
   Genes: MSMO1 or NSDHL

42. Hydroxysteroid (17-Beta) Dehydrogenase 7, EC 1.1.1.270
   3 H+ + NADP+ + 3-keto-4-methylzymosterol ⇌ NADPH + 4alpha-methylzymosterol  (endoplasmic reticulum)
   Genes: HSD17B7
   Evidence: PMID 10544267, 12732193, 12829805

43. Biosynthesis of Steroids Enzyme Catalyzed
   2 H2O + 4alpha-methylzymosterol → CO2 + 6 H+ + zymosterol  (endoplasmic reticulum)
   Evidence: PMID 11108725

44. C-3 Sterol Dehydrogenase (4-Methylzymosterol)
   NAD+ + 4alpha-carboxy-4beta-methyl-5alpha-cholesta-8,24-dien-3beta-ol → CO2 + H+ + NADH + 3-keto-4-methylzymosterol  (endoplasmic reticulum)
   Genes: NSDHL
   Evidence: PMID 12829805

45. Methylsterol Monooxygenase, EC 1.14.13.72
   H+ + NADPH + 2 O2 + 14-demethyllanosterol → 2 H2O + NADP+ + 4alpha-carboxy-4beta-methyl-5alpha-cholesta-8,24-dien-3beta-ol  (endoplasmic reticulum)
   Evidence: PMID 14653780, 6299366, 7430141

46. Farnesyl-Diphosphate:Farnesyl-Diphosphate Farnesyltransferase, EC 2.5.1.21
   2 farnesyl-PP → PPi + presqualene-PP  (endoplasmic reticulum)
   Genes: FDFT1
   Evidence: PMID 11108725, 1527001, 17180682, 7864626, 8509416

47. Presqualene Diphosphate:Farnesyl-Diphosphate Farnesyltransferase, EC 2.5.1.21
   H+ + NADPH + presqualene-PP → NADP+ + PPi + squalene  (endoplasmic reticulum)
   Genes: FDFT1
   Evidence: PMID 10449533, 1527001, 7864626, 8509416

48. 7-Dehydrocholesterol Reductase, EC 1.3.1.21
   H+ + NADPH + 7-dehydrodesmosterol ⇌ NADP+ + desmosterol  (nucleus)
   Genes: DHCR7
   Evidence: PMID 11111101

49. MAR03419, EC 1.1.1.35
   H+ + NADPH + desmosterol ⇌ NADP+ + cholesterol  (nucleus)
   Evidence: PMID 11111101

50. Delta14-Sterol Reductase, EC 1.3.1.70
   H+ + NADPH + 4,4-Dimethylcholesta-8(9),14-Dien-3Beta-Ol ⇌ NADP+ + 4,4-dimethyl-5alpha-cholesta-8-en-3-beta-ol  (endoplasmic reticulum)
   Genes: TM7SF2
   Evidence: PMID 11111101

51. MAR03536
   3 24,25-dihydrolanosterol + CO2 ⇌ 2 H2O + 3 4,4-Dimethylcholesta-8(9),14-Dien-3Beta-Ol + 4 One Carbon Unit  (cytosol)
   Evidence: PMID 11111101

52. Delta14-Sterol Reductase, EC 1.3.1.70
   H+ + NADPH + 4,4-Dimethylcholesta-8(9),14-Dien-3Beta-Ol ⇌ 4,4-dimethyl-5alpha-cholesta-8-en-3-beta-ol + NADP+  (cytosol)
   Genes: TM7SF2
   Evidence: PMID 11111101

53. MAR03598
   CO2 + 3 lanosterol → 3 4,4-dimethyl-5alpha-cholesta-8,14,24-trien-3beta-ol + 2 H2O + 4 One Carbon Unit  (cytosol)
   Evidence: PMID 11111101

54. Hydrolysis of 1-Gamma-Linolenoyl-Cholesterol, Cholesterol-Ester (18:3, Delta 6, 9, 12), EC 3.1.1.13
   H2O + 1-Gamma-Linolenoyl-Cholesterol, Cholesterol-Ester (18:3, Delta 6, 9, 12) → cholesterol + gamma-linolenate + H+  (lysosome)
   Genes: LIPA or CEL
   Evidence: PMID 377822

55. Hydrolysis of 1-Linoleoyl-Cholesterol, Cholesterol-Ester (18:2, Delta 9, 12), EC 3.1.1.13
   H2O + 1-Linoleoyl-Cholesterol, Cholesterol-Ester (18:2, Delta 9, 12) → cholesterol + H+ + linoleate  (lysosome)
   Genes: LIPA or CEL
   Evidence: PMID 377822

56. Hydrolysis of 1-Vaccenoyl-Cholesterol, Cholesterol-Ester (18:1, Delta 11), EC 3.1.1.13
   H2O + 1-Vaccenoyl-Cholesterol, Cholesterol-Ester (18:1, Delta 11) → cholesterol + cis-vaccenic acid + H+  (lysosome)
   Genes: LIPA or CEL
   Evidence: PMID 377822

57. Hydrolysis of 1-Timnodnoyl-Cholesterol, Cholesterol-Ester (20:5, Delta 5, 8, 11, 14, 17), EC 3.1.1.13
   H2O + 1-Timnodnoyl-Cholesterol, Cholesterol-Ester (20:5, Delta 5,8,11,14,17) → cholesterol + EPA + H+  (lysosome)
   Genes: LIPA or CEL
   Evidence: PMID 377822

58. Hydrolysis of Cholesteryl Arachidonate, Cholesterol-Ester (20:4, Delta 5, 8, 11, 14), EC 3.1.1.13
   H2O + Cholesteryl Arachidonate, Cholesterol-Ester (20:4, Delta 5,8,11,14) → arachidonate + cholesterol + H+  (lysosome)
   Genes: LIPA or CEL
   Evidence: PMID 377822

59. Hydrolysis of Cholesteryl Docosahexanoate, Cholesterol-Ester (22:6, Delta 4, 7, 10, 13, 16, 19), EC 3.1.1.13
   H2O + Cholesteryl Docosahexanoate, Cholesterol-Ester (22:6, Delta 4,7,10,13,16,19) → cholesterol + DHA + H+  (lysosome)
   Genes: LIPA or CEL
   Evidence: PMID 377822

60. Formation of Mevalonate-Lactone
   (R)-mevalonate + H+ → H2O + Mevalonate-Lactone  (cytosol)
   Evidence: PMID 11522061